One subsystem of Lactobacillus plantarum strain LZ206 (Tjmoutinho/Lactobacillus), a genome-scale metabolic model of Lactiplantibacillus plantarum: 7 reactions and 5 genes.
The model file names no subsystems; reactions are grouped by the subsystem or pathway that their identifiers have in BiGG, VMH, KEGG or MetaCyc, so a group may be only a fragment of its pathway.

- H2O + N-acetyl-LL-2,6-diaminopimelate <-> Acetate + LL-2,6-Diaminopimelate in the cytosol. N6-Acetyl-LL-2,6-diaminoheptanedioate amidohydrolase (EC 3.5.1.47), encoded by 1590_._265_._peg_._501.
- LL-2,6-Diaminopimelate <-> meso-2,6-Diaminopimelate in the cytosol. LL-2,6-Diaminoheptanedioate 2-epimerase (EC 5.1.1.7), encoded by 1590_._265_._peg_._570.
- H+ + meso-2,6-Diaminopimelate <-> CO2 + L-Lysine in the cytosol. meso-2,6-diaminoheptanedioate carboxy-lyase (L-lysine-forming) (EC 4.1.1.20), encoded by 1590_._265_._peg_._1048 or 1590_._265_._peg_._1049.
- ATP + meso-2,6-Diaminopimelate + UDP-N-acetylmuramoyl-L-alanyl-D-glutamate -> ADP + Phosphate + H+ + UDP-N-acetylmuramoyl-L-alanyl-D-gamma-glutamyl-meso-2-6-diaminopimelate in the cytosol. UDP-N-acetylmuramoyl-L-alanyl-D-glutamate:(L)-meso-2,6-diaminoheptanedioate gamma-ligase (ADP-forming) (EC 6.3.2.13), no gene assigned.
- ATP + Ala-Ala + UDP-N-acetylmuramoyl-L-alanyl-D-gamma-glutamyl-meso-2-6-diaminopimelate -> ADP + Phosphate + H+ + UDP-N-acetylmuramoyl-L-alanyl-D-glutamyl-6-carboxy-L-lysyl-D-alanyl- D-alanine in the cytosol. UDP-N-acetylmuramoyl-L-alanyl-D-glutamyl-meso-2,6-diaminoheptanedioate:D-alanyl-D-alanine ligase(ADP-forming) (EC 6.3.2.10, 6.3.2.15), no gene assigned.
- L-2-Amino-6-oxopimelate -> H2O + H+ + tetrahydrodipicolinate in the cytosol. rxn03012 (EC 3.5.99.-), no gene assigned.
- H2O + Acetyl-CoA + tetrahydrodipicolinate <-> CoA + L-2-Acetamido-6-oxopimelate in the cytosol. Acetyl-CoA:L-2,3,4,5-tetrahydrodipicolinate N2-acetyltransferase (EC 2.3.1.89), encoded by 1590_._265_._peg_._500.

Subsystem: Lysine biosynthesis